Cardiolipin Biosynthesis CL(i-13:0/17:0/20:0/i-24:0) (SMP0665418)

Organism: Rattus norvegicus
Category: Metabolite Pathway / Metabolic
Propagated by homology from SMP0224906

Summary:
Cardiolipin (CL) is an important component of the inner mitochondrial membrane where it constitutes about 20% of the total lipid composition. It is essential for the optimal function of numerous enzymes that are involved in mitochondrial energy metabolism (Wikipedia). Cardiolipin biosynthesis occurs mainly in the mitochondria, but there also exists an alternative synthesis route for CDP-diacylglycerol that takes place in the endoplasmic reticulum. This second route may supplement this pathway. All membrane-localized enzymes are coloured dark green in the image. First, dihydroxyacetone phosphate (or glycerone phosphate) from glycolysis is used by the cytosolic enzyme glycerol-3-phosphate dehydrogenase [NAD(+)] to synthesize sn-glycerol 3-phosphate. Second, the mitochondrial outer membrane enzyme glycerol-3-phosphate acyltransferase esterifies an acyl-group to the sn-1 position of sn-glycerol 3-phosphate to form 1-acyl-sn-glycerol 3-phosphate (lysophosphatidic acid or LPA). Third, the enzyme 1-acyl-sn-glycerol-3-phosphate acyltransferase converts LPA into phosphatidic acid (PA or 1,2-diacyl-sn-glycerol 3-phosphate) by esterifying an acyl-group to the sn-2 position of the glycerol backbone. PA is then transferred to the inner mitochondrial membrane to continue cardiolipin synthesis. Fourth, magnesium-dependent phosphatidate cytidylyltransferase catalyzes the conversion of PA into CDP-diacylglycerol. Fifth, CDP-diacylglycerol--glycerol-3-phosphate 3-phosphatidyltransferase synthesizes phosphatidylglycerophosphate (PGP). Sixth, phosphatidylglycerophosphatase and protein-tyrosine phosphatase dephosphorylates PGP to form phosphatidylglycerol (PG). Last, cardiolipin synthase catalyzes the synthesis of cardiolipin by transferring a phosphatidyl group from a second CDP-diacylglycerol to PG. It requires a divalent metal cation cofactor.

References:
PMID 15057822, PMID 22673903, PMID 15489334, PMID 15632090